Model Exported from COBRA Toolbox (hongzhonglu/yeast_GEM_multi_omics_analysis): Transport [erm, lp]
Organism: Saccharomyces cerevisiae S288C
78 reactions.

reaction | equation | compartment | EC | gene rule | PMID
r_3681: laurate transport, ER membrane-lipid particle | laurate (s_2832) <-> laurate (s_2841) | cytoplasm | - | - | -
r_3682: myristate transport, ER membrane-lipid particle | myristate (s_2835) <-> myristate (s_2844) | cytoplasm | - | - | -
r_3683: lignoceric acid transport, ER membrane-lipid particle | lignoceric acid (s_2869) <-> lignoceric acid (s_2873) | cytoplasm | - | - | -
r_3684: cerotic acid transport, ER membrane-lipid particle | cerotic acid (s_2870) <-> cerotic acid (s_2875) | cytoplasm | - | - | -
r_3685: TAG (1-16:0, 2-16:1, 3-16:0) transport, ER membrane-lipid particle | triglyceride (1-16:0, 2-16:1, 3-16:0) (s_3011) <-> triglyceride (1-16:0, 2-16:1, 3-16:0) (s_3044) | cytoplasm | - | - | -
r_3686: TAG (1-16:0, 2-16:1, 3-16:1) transport, ER membrane-lipid particle | triglyceride (1-16:0, 2-16:1, 3-16:1) (s_3019) <-> triglyceride (1-16:0, 2-16:1, 3-16:1) (s_3059) | cytoplasm | - | - | -
r_3687: TAG (1-16:0, 2-16:1, 3-18:0) transport, ER membrane-lipid particle | triglyceride (1-16:0, 2-16:1, 3-18:0) (s_3027) <-> triglyceride (1-16:0, 2-16:1, 3-18:0) (s_3067) | cytoplasm | - | - | -
r_3688: TAG (1-16:0, 2-16:1, 3-18:1) transport, ER membrane-lipid particle | triglyceride (1-16:0, 2-16:1, 3-18:1) (s_3035) <-> triglyceride (1-16:0, 2-16:1, 3-18:1) (s_3075) | cytoplasm | - | - | -
r_3689: TAG (1-16:1, 2-16:1, 3-16:0) transport, ER membrane-lipid particle | triglyceride (1-16:1, 2-16:1, 3-16:0) (s_3013) <-> triglyceride (1-16:1, 2-16:1, 3-16:0) (s_3048) | cytoplasm | - | - | -
r_3690: TAG (1-16:1, 2-16:1, 3-16:1) transport, ER membrane-lipid particle | triglyceride (1-16:1, 2-16:1, 3-16:1) (s_3021) <-> triglyceride (1-16:1, 2-16:1, 3-16:1) (s_3061) | cytoplasm | - | - | -
r_3691: TAG (1-16:1, 2-16:1, 3-18:0) transport, ER membrane-lipid particle | triglyceride (1-16:1, 2-16:1, 3-18:0) (s_3029) <-> triglyceride (1-16:1, 2-16:1, 3-18:0) (s_3069) | cytoplasm | - | - | -
r_3692: TAG (1-16:1, 2-16:1, 3-18:1) transport, ER membrane-lipid particle | triglyceride (1-16:1, 2-16:1, 3-18:1) (s_3037) <-> triglyceride (1-16:1, 2-16:1, 3-18:1) (s_3077) | cytoplasm | - | - | -
r_3693: TAG (1-18:0, 2-16:1, 3-16:0) transport, ER membrane-lipid particle | triglyceride (1-18:0, 2-16:1, 3-16:0) (s_3015) <-> triglyceride (1-18:0, 2-16:1, 3-16:0) (s_3052) | cytoplasm | - | - | -
r_3694: TAG (1-18:0, 2-16:1, 3-16:1) transport, ER membrane-lipid particle | triglyceride (1-18:0, 2-16:1, 3-16:1) (s_3023) <-> triglyceride (1-18:0, 2-16:1, 3-16:1) (s_3063) | cytoplasm | - | - | -
r_3695: TAG (1-18:0, 2-16:1, 3-18:0) transport, ER membrane-lipid particle | triglyceride (1-18:0, 2-16:1, 3-18:0) (s_3031) <-> triglyceride (1-18:0, 2-16:1, 3-18:0) (s_3071) | cytoplasm | - | - | -
r_3696: TAG (1-18:0, 2-16:1, 3-18:1) transport, ER membrane-lipid particle | triglyceride (1-18:0, 2-16:1, 3-18:1) (s_3039) <-> triglyceride (1-18:0, 2-16:1, 3-18:1) (s_3079) | cytoplasm | - | - | -
r_3697: TAG (1-18:1, 2-16:1, 3-16:0) transport, ER membrane-lipid particle | triglyceride (1-18:1, 2-16:1, 3-16:0) (s_3017) <-> triglyceride (1-18:1, 2-16:1, 3-16:0) (s_3056) | cytoplasm | - | - | -
r_3698: TAG (1-18:1, 2-16:1, 3-16:1) transport, ER membrane-lipid particle | triglyceride (1-18:1, 2-16:1, 3-16:1) (s_3025) <-> triglyceride (1-18:1, 2-16:1, 3-16:1) (s_3065) | cytoplasm | - | - | -
r_3699: TAG (1-18:1, 2-16:1, 3-18:0) transport, ER membrane-lipid particle | triglyceride (1-18:1, 2-16:1, 3-18:0) (s_3033) <-> triglyceride (1-18:1, 2-16:1, 3-18:0) (s_3073) | cytoplasm | - | - | -
r_3700: TAG (1-18:1, 2-16:1, 3-18:1) transport, ER membrane-lipid particle | triglyceride (1-18:1, 2-16:1, 3-18:1) (s_3041) <-> triglyceride (1-18:1, 2-16:1, 3-18:1) (s_3081) | cytoplasm | - | - | -
r_3701: TAG (1-16:0, 2-18:1, 3-16:0) transport, ER membrane-lipid particle | triglyceride (1-16:0, 2-18:1, 3-16:0) (s_3012) <-> triglyceride (1-16:0, 2-18:1, 3-16:0) (s_3046) | cytoplasm | - | - | -
r_3702: TAG (1-16:0, 2-18:1, 3-16:1) transport, ER membrane-lipid particle | triglyceride (1-16:0, 2-18:1, 3-16:1) (s_3020) <-> triglyceride (1-16:0, 2-18:1, 3-16:1) (s_3060) | cytoplasm | - | - | -
r_3703: TAG (1-16:0, 2-18:1, 3-18:0) transport, ER membrane-lipid particle | triglyceride (1-16:0, 2-18:1, 3-18:0) (s_3028) <-> triglyceride (1-16:0, 2-18:1, 3-18:0) (s_3068) | cytoplasm | - | - | -
r_3704: TAG (1-16:0, 2-18:1, 3-18:1) transport, ER membrane-lipid particle | triglyceride (1-16:0, 2-18:1, 3-18:1) (s_3036) <-> triglyceride (1-16:0, 2-18:1, 3-18:1) (s_3076) | cytoplasm | - | - | -
r_3705: TAG (1-16:1, 2-18:1, 3-16:0) transport, ER membrane-lipid particle | triglyceride (1-16:1, 2-18:1, 3-16:0) (s_3014) <-> triglyceride (1-16:1, 2-18:1, 3-16:0) (s_3050) | cytoplasm | - | - | -
r_3706: TAG (1-16:1, 2-18:1, 3-16:1) transport, ER membrane-lipid particle | triglyceride (1-16:1, 2-18:1, 3-16:1) (s_3022) <-> triglyceride (1-16:1, 2-18:1, 3-16:1) (s_3062) | cytoplasm | - | - | -
r_3707: TAG (1-16:1, 2-18:1, 3-18:0) transport, ER membrane-lipid particle | triglyceride (1-16:1, 2-18:1, 3-18:0) (s_3030) <-> triglyceride (1-16:1, 2-18:1, 3-18:0) (s_3070) | cytoplasm | - | - | -
r_3708: TAG (1-16:1, 2-18:1, 3-18:1) transport, ER membrane-lipid particle | triglyceride (1-16:1, 2-18:1, 3-18:1) (s_3038) <-> triglyceride (1-16:1, 2-18:1, 3-18:1) (s_3078) | cytoplasm | - | - | -
r_3709: TAG (1-18:0, 2-18:1, 3-16:0) transport, ER membrane-lipid particle | triglyceride (1-18:0, 2-18:1, 3-16:0) (s_3016) <-> triglyceride (1-18:0, 2-18:1, 3-16:0) (s_3054) | cytoplasm | - | - | -
r_3710: TAG (1-18:0, 2-18:1, 3-16:1) transport, ER membrane-lipid particle | triglyceride (1-18:0, 2-18:1, 3-16:1) (s_3024) <-> triglyceride (1-18:0, 2-18:1, 3-16:1) (s_3064) | cytoplasm | - | - | -
r_3711: TAG (1-18:0, 2-18:1, 3-18:0) transport, ER membrane-lipid particle | triglyceride (1-18:0, 2-18:1, 3-18:0) (s_3032) <-> triglyceride (1-18:0, 2-18:1, 3-18:0) (s_3072) | cytoplasm | - | - | -
r_3712: TAG (1-18:0, 2-18:1, 3-18:1) transport, ER membrane-lipid particle | triglyceride (1-18:0, 2-18:1, 3-18:1) (s_3040) <-> triglyceride (1-18:0, 2-18:1, 3-18:1) (s_3080) | cytoplasm | - | - | -
r_3713: TAG (1-18:1, 2-18:1, 3-16:0) transport, ER membrane-lipid particle | triglyceride (1-18:1, 2-18:1, 3-16:0) (s_3018) <-> triglyceride (1-18:1, 2-18:1, 3-16:0) (s_3058) | cytoplasm | - | - | -
r_3714: TAG (1-18:1, 2-18:1, 3-16:1) transport, ER membrane-lipid particle | triglyceride (1-18:1, 2-18:1, 3-16:1) (s_3026) <-> triglyceride (1-18:1, 2-18:1, 3-16:1) (s_3066) | cytoplasm | - | - | -
r_3715: TAG (1-18:1, 2-18:1, 3-18:0) transport, ER membrane-lipid particle | triglyceride (1-18:1, 2-18:1, 3-18:0) (s_3034) <-> triglyceride (1-18:1, 2-18:1, 3-18:0) (s_3074) | cytoplasm | - | - | -
r_3716: TAG (1-18:1, 2-18:1, 3-18:1) transport, ER membrane-lipid particle | triglyceride (1-18:1, 2-18:1, 3-18:1) (s_3042) <-> triglyceride (1-18:1, 2-18:1, 3-18:1) (s_3082) | cytoplasm | - | - | -
r_3717: episterol transport, ER membrane-lipid particle | episterol (s_3432) <-> episterol (s_3660) | cytoplasm | - | - | -
r_3718: fecosterol transport, ER membrane-lipid particle | fecosterol (s_3435) <-> fecosterol (s_0703) | cytoplasm | - | - | -
r_3719: lanosterol transport, ER membrane-lipid particle | lanosterol (s_3438) <-> lanosterol (s_3665) | cytoplasm | - | - | -
r_3720: zymosterol transport, ER membrane-lipid particle | zymosterol (s_3444) <-> zymosterol (s_1572) | cytoplasm | - | - | -
r_3721: ergosteryl palmitoleate transport, ER membrane-lipid particle | ergosteryl palmitoleate (s_3443) <-> ergosteryl palmitoleate (s_3656) | cytoplasm | - | - | -
r_3722: ergosteryl oleate transport, ER membrane-lipid particle | ergosteryl oleate (s_3442) <-> ergosteryl oleate (s_3658) | cytoplasm | - | - | -
r_3723: episteryl palmitoleate transport, ER membrane-lipid particle | episteryl palmitoleate (s_3434) <-> episteryl palmitoleate (s_3659) | cytoplasm | - | - | -
r_3724: episteryl oleate transport, ER membrane-lipid particle | episteryl oleate (s_3433) <-> episteryl oleate (s_3661) | cytoplasm | - | - | -
r_3725: fecosteryl palmitoleate transport, ER membrane-lipid particle | fecosteryl palmitoleate (s_3437) <-> fecosteryl palmitoleate (s_3662) | cytoplasm | - | - | -
r_3726: fecosteryl oleate transport, ER membrane-lipid particle | fecosteryl oleate (s_3436) <-> fecosteryl oleate (s_3663) | cytoplasm | - | - | -
r_3727: lanosteryl palmitoleate transport, ER membrane-lipid particle | lanosteryl palmitoleate (s_3440) <-> lanosteryl palmitoleate (s_3664) | cytoplasm | - | - | -
r_3728: lanosteryl oleate transport, ER membrane-lipid particle | lanosteryl oleate (s_3439) <-> lanosteryl oleate (s_3666) | cytoplasm | - | - | -
r_3729: zymosteryl palmitoleate transport, ER membrane-lipid particle | zymosteryl palmitoleate (s_3446) <-> zymosteryl palmitoleate (s_3667) | cytoplasm | - | - | -
r_3730: zymosteryl oleate transport, ER membrane-lipid particle | zymosteryl oleate (s_3445) <-> zymosteryl oleate (s_3668) | cytoplasm | - | - | -
r_3731: phosphatidylcholine (1-16:0, 2-16:1) transport, ER membrane-lipid particle | phosphatidylcholine (1-16:0, 2-16:1) (s_3207) <-> phosphatidylcholine (1-16:0, 2-16:1) (s_3693) | cytoplasm | - | - | -
r_3732: phosphatidylcholine (1-16:1, 2-16:1) transport, ER membrane-lipid particle | phosphatidylcholine (1-16:1, 2-16:1) (s_3208) <-> phosphatidylcholine (1-16:1, 2-16:1) (s_3695) | cytoplasm | - | - | -
r_3733: phosphatidylcholine (1-18:0, 2-16:1) transport, ER membrane-lipid particle | phosphatidylcholine (1-18:0, 2-16:1) (s_3209) <-> phosphatidylcholine (1-18:0, 2-16:1) (s_3697) | cytoplasm | - | - | -
r_3734: phosphatidylcholine (1-18:1, 2-16:1) transport, ER membrane-lipid particle | phosphatidylcholine (1-18:1, 2-16:1) (s_3210) <-> phosphatidylcholine (1-18:1, 2-16:1) (s_3699) | cytoplasm | - | - | -
r_3735: phosphatidylcholine (1-16:0, 2-18:1) transport, ER membrane-lipid particle | phosphatidylcholine (1-16:0, 2-18:1) (s_3211) <-> phosphatidylcholine (1-16:0, 2-18:1) (s_3701) | cytoplasm | - | - | -
r_3736: phosphatidylcholine (1-16:1, 2-18:1) transport, ER membrane-lipid particle | phosphatidylcholine (1-16:1, 2-18:1) (s_3212) <-> phosphatidylcholine (1-16:1, 2-18:1) (s_3702) | cytoplasm | - | - | -
r_3737: phosphatidylcholine (1-18:0, 2-18:1) transport, ER membrane-lipid particle | phosphatidylcholine (1-18:0, 2-18:1) (s_3213) <-> phosphatidylcholine (1-18:0, 2-18:1) (s_3703) | cytoplasm | - | - | -
r_3738: phosphatidylcholine (1-18:1, 2-18:1) transport, ER membrane-lipid particle | phosphatidylcholine (1-18:1, 2-18:1) (s_3214) <-> phosphatidylcholine (1-18:1, 2-18:1) (s_3704) | cytoplasm | - | - | -
r_3739: phosphatidylethanolamine (1-16:0, 2-16:1) transport, ER membrane-lipid particle | phosphatidylethanolamine (1-16:0, 2-16:1) (s_3181) <-> phosphatidylethanolamine (1-16:0, 2-16:1) (s_3705) | cytoplasm | - | - | -
r_3740: phosphatidylethanolamine (1-16:1, 2-16:1) transport, ER membrane-lipid particle | phosphatidylethanolamine (1-16:1, 2-16:1) (s_3185) <-> phosphatidylethanolamine (1-16:1, 2-16:1) (s_3706) | cytoplasm | - | - | -
r_3741: phosphatidylethanolamine (1-18:0, 2-16:1) transport, ER membrane-lipid particle | phosphatidylethanolamine (1-18:0, 2-16:1) (s_3187) <-> phosphatidylethanolamine (1-18:0, 2-16:1) (s_3707) | cytoplasm | - | - | -
r_3742: phosphatidylethanolamine (1-18:1, 2-16:1) transport, ER membrane-lipid particle | phosphatidylethanolamine (1-18:1, 2-16:1) (s_3189) <-> phosphatidylethanolamine (1-18:1, 2-16:1) (s_3708) | cytoplasm | - | - | -
r_3743: phosphatidylethanolamine (1-16:0, 2-18:1) transport, ER membrane-lipid particle | phosphatidylethanolamine (1-16:0, 2-18:1) (s_3191) <-> phosphatidylethanolamine (1-16:0, 2-18:1) (s_3686) | cytoplasm | - | - | -
r_3744: phosphatidylethanolamine (1-16:1, 2-18:1) transport, ER membrane-lipid particle | phosphatidylethanolamine (1-16:1, 2-18:1) (s_3193) <-> phosphatidylethanolamine (1-16:1, 2-18:1) (s_3688) | cytoplasm | - | - | -
r_3745: phosphatidylethanolamine (1-18:0, 2-18:1) transport, ER membrane-lipid particle | phosphatidylethanolamine (1-18:0, 2-18:1) (s_3195) <-> phosphatidylethanolamine (1-18:0, 2-18:1) (s_3690) | cytoplasm | - | - | -
r_3746: phosphatidylethanolamine (1-18:1, 2-18:1) transport, ER membrane-lipid particle | phosphatidylethanolamine (1-18:1, 2-18:1) (s_3197) <-> phosphatidylethanolamine (1-18:1, 2-18:1) (s_3692) | cytoplasm | - | - | -
r_3747: 1-acylglycerophosphocholine (16:0) transport, ER membrane-lipid particle | 1-acylglycerophosphocholine (16:0) (s_3428) <-> 1-acylglycerophosphocholine (16:0) (s_3694) | cytoplasm | - | - | -
r_3748: 1-acylglycerophosphocholine (16:1) transport, ER membrane-lipid particle | 1-acylglycerophosphocholine (16:1) (s_3429) <-> 1-acylglycerophosphocholine (16:1) (s_3696) | cytoplasm | - | - | -
r_3749: 1-acylglycerophosphocholine (18:0) transport, ER membrane-lipid particle | 1-acylglycerophosphocholine (18:0) (s_3430) <-> 1-acylglycerophosphocholine (18:0) (s_3698) | cytoplasm | - | - | -
r_3750: 1-acylglycerophosphocholine (18:1) transport, ER membrane-lipid particle | 1-acylglycerophosphocholine (18:1) (s_3431) <-> 1-acylglycerophosphocholine (18:1) (s_3700) | cytoplasm | - | - | -
r_3751: 1-acylglycerophosphoethanolamine (16:0) transport, ER membrane-lipid particle | 1-acylglycerophosphoethanolamine (16:0) (s_3424) <-> 1-acylglycerophosphoethanolamine (16:0) (s_3685) | cytoplasm | - | - | -
r_3752: 1-acylglycerophosphoethanolamine (16:1) transport, ER membrane-lipid particle | 1-acylglycerophosphoethanolamine (16:1) (s_3425) <-> 1-acylglycerophosphoethanolamine (16:1) (s_3687) | cytoplasm | - | - | -
r_3753: 1-acylglycerophosphoethanolamine (18:0) transport, ER membrane-lipid particle | 1-acylglycerophosphoethanolamine (18:0) (s_3426) <-> 1-acylglycerophosphoethanolamine (18:0) (s_3689) | cytoplasm | - | - | -
r_3754: 1-acylglycerophosphoethanolamine (18:1) transport, ER membrane-lipid particle | 1-acylglycerophosphoethanolamine (18:1) (s_3427) <-> 1-acylglycerophosphoethanolamine (18:1) (s_3691) | cytoplasm | - | - | -
r_3755: phosphatidate (1-16:0, 2-18:1) transport, lipid particle-ER membrane | phosphatidate (1-16:0, 2-18:1) (s_2962) <-> phosphatidate (1-16:0, 2-18:1) (s_2955) | cytoplasm | - | - | -
r_3756: phosphatidate (1-16:1, 2-18:1) transport, lipid particle-ER membrane | phosphatidate (1-16:1, 2-18:1) (s_2963) <-> phosphatidate (1-16:1, 2-18:1) (s_2957) | cytoplasm | - | - | -
r_3757: phosphatidate (1-18:0, 2-18:1) transport, lipid particle-ER membrane | phosphatidate (1-18:0, 2-18:1) (s_2964) <-> phosphatidate (1-18:0, 2-18:1) (s_2959) | cytoplasm | - | - | -
r_3758: phosphatidate (1-18:1, 2-18:1) transport, lipid particle-ER membrane | phosphatidate (1-18:1, 2-18:1) (s_2965) <-> phosphatidate (1-18:1, 2-18:1) (s_2961) | cytoplasm | - | - | -